One subsystem of 210.7960 (emmamglass/ProbioticsAndWomensHealth), a genome-scale metabolic model of Helicobacter pylori: 11 reactions and 12 genes.
The model file names no subsystems; reactions are grouped by the subsystem or pathway that their identifiers have in BiGG, VMH, KEGG or MetaCyc, so a group may be only a fragment of its pathway.
Identifiers like hpg:HPG27_1465 are KEGG genes, often of other species, which seem to stand in for this genome's matching genes.

- ATP + NAD <-> NADP + ADP + H+ in the cytosol. Rxnbwi-19.X (EC 2.7.1.23), encoded by hpg:HPG27_1465.
- Nicotinamide ribonucleotide + H2O <-> Nicotinate ribonucleotide + NH3 in the cytosol. Nicotinamide-D-ribonucleotide amidohydrolase (EC 3.5.1.42), encoded by hpe:HPELS_01740.
- H2O + Nicotinate ribonucleotide -> Nicotinate D-ribonucleoside + Phosphate in the cytosol. Nicotinate D-ribonucleotide phosphohydrolase (EC 3.1.3.5), encoded by tnr:Thena_1171 or heg:HPGAM_04800.
- Nicotinate D-ribonucleoside + Phosphate <-> H+ + Niacin + Ribose 1-phosphate in the cytosol. Nicotinate D-ribonucleoside:orthophosphate ribosyltransferase (EC 2.4.2.1), encoded by hph:HPLT_05885 or gfo:GFO_1416.
- Phosphate + N-Ribosylnicotinamide <-> Nicotinamide + H+ + Ribose 1-phosphate in the cytosol. N-Ribosylnicotinamide:orthophosphate ribosyltransferase (EC 2.4.2.1), encoded by hph:HPLT_05885 or gfo:GFO_1416.
- ATP + Nicotinate ribonucleotide -> PPi + Deamido-NAD in the cytosol. Atp:Nicotinamide-Nucleotide Adenylyltransferase, Nucleus (EC 2.7.7.1, 2.7.7.18), encoded by heu:HPPN135_06850 or wsu:WS0670.
- Deamido-NAD + ATP + NH3 -> NAD + AMP + PPi + 2 H+ in the cytosol. Nad(+) Synthetase (EC 6.3.1.5, 6.3.5.1), encoded by hpi:hp908_0345.
- H2O + ATP + L-Glutamine + Deamido-NAD -> NAD + PPi + AMP + L-Glutamate + 2 H+ in the cytosol. Nad(+) Synthase (Glutamine-Hydrolysing) (EC 6.3.5.1), encoded by lhk:LHK_01269.
- H2O + Nicotinamide ribonucleotide <-> N-Ribosylnicotinamide + Phosphate in the cytosol. Nicotinamide ribonucleotide phosphohydrolase (EC 3.1.3.5), encoded by tnr:Thena_1171 or heg:HPGAM_04800.
- Iminoaspartate + Glycerone-phosphate -> 2 H2O + Phosphate + H+ + Quinolinate in the cytosol. Quinolinate Synthase (EC 2.5.1.72), encoded by saga:M5M_19155 or heg:HPGAM_07020.
- ATP + Nicotinamide ribonucleotide <-> NAD + PPi in the cytosol. Atp:Nicotinamide-Nucleotide Adenylyltransferase, Nucleus (EC 2.7.7.1, 2.7.7.18), encoded by heu:HPPN135_06850 or wsu:WS0670.

Subsystem: Nicotinate and nicotinamide metabolism